A KEGG organism pathway
Organism: Corynebacterium diphtheriae HC02 (Prokaryotes > Bacteria > Actinomycetota > Corynebacterium)
The steps and any description are KEGG's general ones. This genome's genes are matched to them by orthology.

## Reactions
L-Glutamate => L-Glutamyl 5-phosphate. ATP + L-Glutamate <=> ADP + L-Glutamyl 5-phosphate (R00239, EC 2.7.2.11). Catalysed by glutamate 5-kinase: proB (CDHC02_1695).
L-Glutamyl 5-phosphate => L-Glutamate 5-semialdehyde. L-Glutamate 5-semialdehyde + Orthophosphate + NADP+ <=> L-Glutamyl 5-phosphate + NADPH + H+ (R03313, EC 1.2.1.41). Catalysed by glutamate-5-semialdehyde dehydrogenase: proA (CDHC02_1694).

This pathway is Carbapenem biosynthesis - Corynebacterium diphtheriae HC02.
KEGG pathway cde00332
Class: Metabolism > Biosynthesis of other secondary metabolites
